One subsystem of AGORA2 Escherichia coli DEC3D, a genome-scale metabolic model of Escherichia coli DEC3D, version 2.01: 15 reactions and 20 genes.

- D-Erythrose 4-phosphate + H2O + NAD+ ⇌ 4-Phospho-D-erythronate + 2 H+ + NADH in the cytosol. Erythrose 4-phosphate dehydrogenase (EC 1.2.1.72), encoded by 868146.3.2399.peg or 868146.3.2400.peg. MetaNetX MNXR1822.
- 4-Phospho-D-erythronate + NAD+ ⇌ H+ + NADH + 2-Oxo-3-hydroxy-4-phosphobutanoate in the cytosol. Erythronate 4-phosphate (4per) dehydrogenase (EC 1.1.1.290), encoded by 868146.3.3225_3.peg. MetaNetX MNXR4160.
- L-glutamate + 2-Oxo-3-hydroxy-4-phosphobutanoate ⇌ 2-Oxoglutarate + O-Phospho-4-hydroxy-L-threonine in the cytosol. O-Phospho-4-hydroxy-L-threonine:2-oxoglutarate aminotransferase (EC 2.6.1.52), encoded by 868146.3.987.peg. MetaNetX MNXR32039.
- H2O + O-Phospho-4-hydroxy-L-threonine → 4-Hydroxy-L-threonine + phosphate in the cytosol. 4-Hydroxy-L-threonine synthase (EC 4.2.3.1), encoded by BC43_RS00940 or WP_000781063.1. MetaNetX MNXR239.
- NAD+ + O-Phospho-4-hydroxy-L-threonine ⇌ 2-Amino-3-oxo-4-phosphonooxybutyrate + H+ + NADH in the cytosol. NAD-dependent threonine 4-phosphate dehydrogenase (EC 1.1.1.262), encoded by 868146.3.49_6.peg. MetaNetX MNXR85368.
- 2-Amino-3-oxo-4-phosphonooxybutyrate + H+ → 3-Amino-2-oxopropyl phosphate + CO2 in the cytosol. 4-hydroxythreonine-4-phosphate dehydrogenase (EC 1.1.1.262), encoded by WP_000241259.1 or BC43_RS24170. MetaNetX MNXR85587.
- 3-Amino-2-oxopropyl phosphate + 1-deoxy-D-xylulose 5-phosphate → 2 H2O + H+ + Pyridoxine 5-phosphate + phosphate in the cytosol. pyridoxine 5-phosphate synthase (EC 2.6.99.2), encoded by 868146.3.3466.peg. MetaNetX MNXR8716.
- O2 + Pyridoxine 5-phosphate → Hydrogen peroxide + Pyridoxal 5-phosphate in the cytosol. Pyridoxine 5-Phosphate Oxidase (EC 1.4.3.5), encoded by 868146.3.2246.peg. MetaNetX MNXR4138.
- H2O + Pyridoxal 5-phosphate → phosphate + Pyridoxal in the cytosol. Pyridoxal 5-Phosphate Phosphatase (EC 3.1.3.74), encoded by 868146.3.804_16.peg. Rhea 20536; KEGG R00173; MetaNetX MNXR103368.
- ATP + Pyridoxal → ADP + H+ + Pyridoxal 5-phosphate in the cytosol. Pyridoxal Kinase (EC 2.7.1.35), encoded by 868146.3.2244_11.peg or 868146.3.3319_11.peg. Rhea 10227; KEGG R00174; MetaNetX MNXR103361.
- NAD+ + Pyridoxine 5-phosphate → H+ + NADH + Pyridoxal 5-phosphate in the cytosol. pyridoxine 5-phosphate oxidase (anaerboic (EC 1.4.3.5), no gene assigned.
- NAD+ + O-Phospho-4-hydroxy-L-threonine ⇌ 3-Amino-2-oxopropyl phosphate + CO2 + NADH in the cytosol. 4-(phosphonooxy)threonine:NAD oxidoreductase, encoded by BC43_RS24170 or WP_000241259.1.
- ATP + Pyridoxamine → ADP + H+ + Pyridoxamine 5-phosphate in the cytosol. Pyridoxamine Kinase (EC 2.7.1.35), encoded by (BC43_RS10175 or BC43_RS14800 or WP_001302086.1) or (WP_000241671.1 or BC43_RS00945). Rhea 25107; KEGG R02493; MetaNetX MNXR103357.
- H2O + O2 + Pyridoxamine 5-phosphate → Hydrogen peroxide + Ammonium + Pyridoxal 5-phosphate in the cytosol. Pyridoxamine 5-Phosphate Oxidase (EC 1.4.3.5), encoded by BC43_RS14790. MetaNetX MNXR84084.
- ATP + Pyridoxine → ADP + H+ + Pyridoxine 5-phosphate in the cytosol. Pyridoxine Kinase (EC 2.7.1.35), encoded by (BC43_RS10175 or WP_001302086.1 or BC43_RS14800) or (WP_000241671.1 or BC43_RS00945). Rhea 25111; KEGG R01909; MetaNetX MNXR103362.

Subsystem: Vitamin B6 metabolism